Model Exported from COBRA Toolbox (emilpaulitz/PCM): ABA precursors
Organism: an organism or community that the file does not name
5 reactions and 1 gene.

- Violaxanthin <-> neoxanthin in the chloroplast. violaxanthin-neoxanthin isomerase (epoxide-opening) (EC 5.3.99.9), no gene assigned.
- neoxanthin <-> 9'-cis-Neoxanthin in the chloroplast. rxn04758 (EC 1.14.15.24), encoded by lcl_NC_035447.2_prot_XP_022013315.1_4617.
- O2, oxygen + 9'-cis-Neoxanthin <-> Xanthoxin + C25-Allenic-apo-aldehyde in the chloroplast. 9'-cis-Neoxanthin:9-cis-epoxycarotenoid dioxygenase (EC 1.13.11.51), no gene assigned.
- Xanthoxin [chloroplast] -> Xanthoxin [cytosol]. Xanthoxin transporter, precursor for ABA production, no gene assigned.
Boundary reactions, chloroplast, leaves the system: C25-Allenic-apo-aldehyde.